menaquinol-12 biosynthesis in an organism or community that the file does not name
Subsystem of GCA_000297775.1 (dienerlab/2026_strain_course), a genome-scale metabolic model of an organism or community that the file does not name. It holds 3 reactions and 1 gene.

reaction | equation | compartment | EC | gene rule | PMID
rxn04674 | S-Adenosyl-L-methionine + Demethylphylloquinone -> H+ + S-Adenosyl-homocysteine + Vitamin K1 | cytosol | 2.1.1.163 | JH815514_1_283 | -
S-adenosylmethione:2-demthylmenaquinole methyltransferase (menaquinone 8) | S-Adenosyl-L-methionine + 2-Demethylmenaquinol 8 -> H+ + S-Adenosyl-homocysteine + Menaquinol 8 | cytosol | 2.1.1.163 | JH815514_1_283 | -
RXN-9220 | S-Adenosyl-L-methionine + 2-[(2E,6E,10E,14E,18E)-3,7,11,15,19,23-hexamethyltetracosa-2,6,10,14,18,22-hexaen-1-yl]naphthalene-1,4-diol -> H+ + S-Adenosyl-homocysteine + Menaquinol6 | cytosol | 2.1.1.163 | JH815514_1_283 | -